One subsystem of model_bp3 (SystemsBioinformatics/pub-data), a genome-scale metabolic model of an organism or community that the file does not name: 614 reactions and 515 genes (part 4 of 4).

466. R02124 (Retinol+NAD+<=>Retinal+NADH+H+)
   Retinol + NAD+ <=> Retinal + NADH + H+  (C 00001)
   Genes: BP2601 or BP2820

467. R04966 (Tetradecanoyl-[acp]+NAD+<=>trans-Tetradec-2-enoyl-[acp]+NADH+H+)
   Tetradecanoyl-[acp] + NAD+ <=> NADH + trans-Tetradec-2-enoyl-[acp] + H+  (C 00002)
   Genes: BP1002

468. R11317 (G05477+H2O<=>G10920+N-Acetyl-D-glucosamine)
   01166 + H2O <=> N-Acetyl-D-glucosamine + 01164  (C 00002)
   Genes: BP2080

469. R04969 (Hexadecanoyl-[acp]+NAD+<=>trans-Hexadec-2-enoyl-[acp]+NADH+H+)
   NAD+ + Hexadecanoyl-[acp] <=> NADH + trans-Hexadec-2-enoyl-[acp] + H+  (C 00002)
   Genes: BP1002

470. R04701 (6-Hydroxyprotopine<=>Dihydrosanguinarine+2H2O)
   6-Hydroxyprotopine <=> Dihydrosanguinarine + 2 H2O  (C 00001)

471. R05068 ((R)-2,3-Dihydroxy-3-methylpentanoate+NADP+<=>(R)-3-Hydroxy-3-methyl-2-oxopentanoate+NADPH+H+)
   (R)-2,3-Dihydroxy-3-methylpentanoate + NADP+ <=> (R)-3-Hydroxy-3-methyl-2-oxopentanoate + NADPH + H+  (C 00001)
   Genes: BP0791

472. R04746 ((S)-3-Hydroxyoctanoyl-CoA<=>trans-Oct-2-enoyl-CoA+H2O)
   (S)-3-Hydroxyoctanoyl-CoA <=> trans-Oct-2-enoyl-CoA + H2O  (C 00001)
   Genes: BP3317 or BP3277 or BP0145 or BP0534 or BP1446 or BP3305 or BP3304 or BP2063 or BP0027 or BP0309 or BP0627 or BP0669 or BP3844 or BP1702 or BP0639 or BP2550 or BP0029 or BP3198 or BP1781 or BP1782 or BP2677 or BP1536 or BP0662 or BP0635 or BP1808 or BP2093

473. R04751 (Hexanoyl-CoA+FAD<=>trans-Hex-2-enoyl-CoA+FADH2)
   Hexanoyl-CoA + FAD <=> trans-Hex-2-enoyl-CoA + FADH2  (C 00001)
   Genes: BP0310 or BP1445 or BP0640 or BP0653 or BP0964 or BP0421 or BP3308 or BP3191

474. R04749 ((S)-Hydroxyhexanoyl-CoA<=>trans-Hex-2-enoyl-CoA+H2O)
   (S)-Hydroxyhexanoyl-CoA <=> trans-Hex-2-enoyl-CoA + H2O  (C 00001)
   Genes: BP2063 or BP0639 or BP1536 or BP0309 or BP1446 or BP0662 or BP0029 or BP2677 or BP0534 or BP1781 or BP3844 or BP1782 or BP2550 or BP3277 or BP0145 or BP1808 or BP3304 or BP0669 or BP0627 or BP0027 or BP0635 or BP1702 or BP3317 or BP2093 or BP3198 or BP3305

475. R04748 ((S)-Hydroxyhexanoyl-CoA+NAD+<=>3-Oxohexanoyl-CoA+NADH+H+)
   (S)-Hydroxyhexanoyl-CoA + NAD+ <=> 3-Oxohexanoyl-CoA + NADH + H+  (C 00001)
   Genes: BP1917

476. R01324 (Citrate<=>Isocitrate)
   Citrate <=> Isocitrate  (C 00001)
   Genes: BP2613 or BP2824 or BP0647 or BP2014 or BP2369

477. R01900 (Isocitrate<=>cis-Aconitate+H2O)
   Isocitrate <=> cis-Aconitate + H2O  (C 00001)
   Genes: BP0647 or BP2369 or BP2824 or BP2014 or BP2613

478. R01325 (Citrate<=>cis-Aconitate+H2O)
   Citrate <=> cis-Aconitate + H2O  (C 00001)
   Genes: BP2824 or BP2369 or BP0647 or BP2014 or BP2613

479. R01899 (Isocitrate+NADP+<=>Oxalosuccinate+NADPH+H+)
   Isocitrate + NADP+ <=> Oxalosuccinate + NADPH + H+  (C 00001)
   Genes: BP2488

480. R04955 (Hexanoyl-[acp]+NAD+<=>trans-Hex-2-enoyl-[acp]+NADH+H+)
   Hexanoyl-[acp] + NAD+ <=> trans-Hex-2-enoyl-[acp] + NADH + H+  (C 00001)
   Genes: BP1002

481. R05066 ((S)-3-Hydroxyisobutyrate+NAD+<=>(S)-Methylmalonatesemialdehyde+NADH+H+)
   (S)-3-Hydroxyisobutyrate + NAD+ <=> (S)-Methylmalonate semialdehyde + NADH + H+  (C 00001)
   Genes: BP1917

482. R04744 ((S)-Hydroxydecanoyl-CoA<=>trans-Dec-2-enoyl-CoA+H2O)
   (S)-Hydroxydecanoyl-CoA <=> trans-Dec-2-enoyl-CoA + H2O  (C 00001)
   Genes: BP0627 or BP1702 or BP3844 or BP0309 or BP0669 or BP2677 or BP0635 or BP0662 or BP2093 or BP3317 or BP1808 or BP0145 or BP1446 or BP1782 or BP2063 or BP0639 or BP1781 or BP3305 or BP0534 or BP2550 or BP0027 or BP3198 or BP3304 or BP3277 or BP0029 or BP1536

483. R04953 ((R)-3-Hydroxyhexanoyl-[acp]+NADP+<=>3-Oxohexanoyl-[acp]+NADPH+H+)
   (R)-3-Hydroxyhexanoyl-[acp] + NADP+ <=> 3-Oxohexanoyl-[acp] + NADPH + H+  (C 00001)
   Genes: BP2094 or BP2726 or BP1668 or BP3542 or BP0219 or BP1163 or BP0813 or BP1785 or BP3244 or BP0466 or BP2441 or BP0859 or BP2841 or BP2554 or BP3010 or BP1222

484. R04958 (Octanoyl-[acp]+NAD+<=>trans-Oct-2-enoyl-[acp]+NADH+H+)
   NAD+ + Octanoyl-[acp] <=> NADH + trans-Oct-2-enoyl-[acp] + H+  (C 00002)
   Genes: BP1002

485. R04739 ((S)-3-Hydroxytetradecanoyl-CoA+NAD+<=>3-Oxotetradecanoyl-CoA+NADH)
   (S)-3-Hydroxytetradecanoyl-CoA + NAD+ <=> 3-Oxotetradecanoyl-CoA + NADH  (C 00001)
   Genes: BP1917

486. R04738 ((S)-3-Hydroxyhexadecanoyl-CoA<=>trans-Hexadec-2-enoyl-CoA+H2O)
   (S)-3-Hydroxyhexadecanoyl-CoA <=> trans-Hexadec-2-enoyl-CoA + H2O  (C 00001)
   Genes: BP3305 or BP1446 or BP2063 or BP0635 or BP0627 or BP1536 or BP1781 or BP0534 or BP0145 or BP3304 or BP1702 or BP0029 or BP0662 or BP0639 or BP3277 or BP0669 or BP1808 or BP2677 or BP1782 or BP0027 or BP2550 or BP3844 or BP3317 or BP2093 or BP3198 or BP0309

487. R02719 (Xanthosine5'-phosphate+H2O<=>Xanthosine+Orthophosphate)
   Xanthosine 5''-phosphate + H2O <=> Xanthosine + Orthophosphate  (C 00002)
   Genes: BP0382 or BP1719

488. R04734 (4a-Hydroxytetrahydrobiopterin<=>Dihydrobiopterin+H2O)
   4a-Hydroxytetrahydrobiopterin <=> Dihydrobiopterin + H2O  (C 00001)
   Genes: BP3325

489. R04961 (Decanoyl-[acp]+NAD+<=>trans-Dec-2-enoyl-[acp]+NADH+H+)
   NAD+ + Decanoyl-[acp] <=> NADH + trans-Dec-2-enoyl-[acp] + H+  (C 00002)
   Genes: BP1002

490. R00156 (ATP+UDP<=>ADP+UTP)
   UDP + ATP <=> UTP + ADP  (C 00001)
   Genes: BP2202

491. R00571 (ATP+UTP+Ammonia<=>ADP+Orthophosphate+CTP)
   ATP + Ammonia + UTP <=> Orthophosphate + CTP + ADP  (C 00001)
   Genes: BP2389

492. R05050 (N4-Acetylaminobutanal+NAD++H2O<=>4-Acetamidobutanoate+NADH+H+)
   NAD+ + N4-Acetylaminobutanal + H2O <=> NADH + 4-Acetamidobutanoate + H+  (C 00002)
   Genes: BP0360

493. R00174 (ATP+Pyridoxal<=>ADP+Pyridoxalphosphate)
   ATP + Pyridoxal <=> Pyridoxal phosphate + ADP  (C 00001)
   Genes: BP1321

494. R04740 ((S)-3-Hydroxytetradecanoyl-CoA<=>trans-Tetradec-2-enoyl-CoA+H2O)
   (S)-3-Hydroxytetradecanoyl-CoA <=> trans-Tetradec-2-enoyl-CoA + H2O  (C 00001)
   Genes: BP1536 or BP0627 or BP0145 or BP0309 or BP0029 or BP0669 or BP0027 or BP1808 or BP0635 or BP1702 or BP2677 or BP3844 or BP0662 or BP2550 or BP0639 or BP3198 or BP3304 or BP2093 or BP0534 or BP1781 or BP3305 or BP1782 or BP2063 or BP3317 or BP3277 or BP1446

495. R04741 ((S)-3-Hydroxydodecanoyl-CoA+NAD+<=>3-Oxododecanoyl-CoA+NADH+H+)
   (S)-3-Hydroxydodecanoyl-CoA + NAD+ <=> 3-Oxododecanoyl-CoA + NADH + H+  (C 00001)
   Genes: BP1917

496. R00715 (N6-(L-1,3-Dicarboxypropyl)-L-lysine+NAD++H2O<=>L-Lysine+2-Oxoglutarate+NADH+H+)
   NAD+ + N6-(L-1,3-Dicarboxypropyl)-L-lysine + H2O <=> NADH + 2-Oxoglutarate + L-Lysine + H+  (C 00002)
   Genes: BP3682 or BP0732

497. R05368 (cis-1,3-Dichloropropene+H2O<=>cis-3-Chloro-2-propene-1-ol+Hydrochloricacid)
   H2O + cis-1,3-Dichloropropene <=> cis-3-Chloro-2-propene-1-ol + Hydrochloric acid  (C 00002)
   Genes: BP3096

498. R05370 (2,4,5-Trichloro-2,5-cyclohexadiene-1-ol+H2O<=>2,5-Dichloro-2,5-cyclohexadiene-1,4-diol+Hydrochloricacid)
   2,4,5-Trichloro-2,5-cyclohexadiene-1-ol + H2O <=> 2,5-Dichloro-2,5-cyclohexadiene-1,4-diol + Hydrochloric acid  (C 00002)
   Genes: BP3096

499. R02661 (2-Methylpropanoyl-CoA+Acceptor<=>2-Methylprop-2-enoyl-CoA+Reducedacceptor)
   Acceptor + 2-Methylpropanoyl-CoA <=> Reduced acceptor + 2-Methylprop-2-enoyl-CoA  (C 00001)
   Genes: BP0421 or BP0964 or BP3191 or BP0640 or BP3308 or BP0653 or BP0310 or BP1445

500. R04224 (2-Methylprop-2-enoyl-CoA+H2O<=>(S)-3-Hydroxyisobutyryl-CoA)
   2-Methylprop-2-enoyl-CoA + H2O <=> (S)-3-Hydroxyisobutyryl-CoA  (C 00001)
   Genes: BP0029 or BP2677 or BP0534 or BP1781 or BP3317 or BP1446 or BP0635 or BP3844 or BP0639 or BP1808 or BP3198 or BP2063 or BP2550 or BP1536 or BP3304 or BP0309 or BP0662 or BP3277 or BP0669 or BP0145 or BP0027 or BP2093 or BP1782 or BP3305 or BP1702 or BP0627

501. R04985 (2-Polyprenylphenol+CO2<=>4-Hydroxy-3-polyprenylbenzoate)
   CO2 + 2-Polyprenylphenol <=> 4-Hydroxy-3-polyprenylbenzoate  (C 00001)
   Genes: BP1060

502. R07168 (5-Methyltetrahydrofolate+NAD+<=>5,10-Methylenetetrahydrofolate+NADH+H+)
   NAD+ + 5-Methyltetrahydrofolate <=> 5,10-Methylenetetrahydrofolate + NADH + H+  (C 00002)
   Genes: BP3066

503. R04035 (1-(5-Phospho-D-ribosyl)-ATP+H2O<=>Phosphoribosyl-AMP+Diphosphate)
   1-(5-Phospho-D-ribosyl)-ATP + H2O <=> Phosphoribosyl-AMP + Diphosphate  (C 00002)
   Genes: BP3775

504. R06004 (GM2+H2O<=>GM3+N-Acetyl-D-galactosamine)
   GM2 + H2O <=> N-Acetyl-D-galactosamine + GM3  (C 00002)
   Genes: BP2080

505. R01492 (ATP+Cob(I)alamin<=>Triphosphate+Cobamidecoenzyme)
   ATP + Cob(I)alamin <=> Triphosphate + Cobamide coenzyme  (C 00002)
   Genes: BP3090

506. R05220 (Cob(I)yrinatea,cdiamide+ATP<=>Adenosylcobyrinatea,cdiamide+Triphosphate)
   ATP + Cob(I)yrinate a,c diamide <=> Triphosphate + Adenosyl cobyrinate a,c diamide  (C 00002)
   Genes: BP3090

507. R07810 (G13073+H2O<=>G01391+N-Acetyl-D-glucosamine6-sulfate)
   01412 + H2O <=> N-Acetyl-D-glucosamine 6-sulfate + 01410  (C 00002)
   Genes: BP2080

508. R03018 (ATP+Pantothenate<=>ADP+D-4'-Phosphopantothenate)
   Pantothenate + ATP <=> D-4''-Phosphopantothenate + ADP  (C 00001)
   Genes: BP0097

509. R01777 (Succinyl-CoA+L-Homoserine<=>CoA+O-Succinyl-L-homoserine)
   L-Homoserine + Succinyl-CoA <=> O-Succinyl-L-homoserine + CoA  (C 00001)
   Genes: BP0047

510. R05071 ((S)-2-Acetolactate<=>3-Hydroxy-3-methyl-2-oxobutanoicacid)
   (S)-2-Acetolactate <=> 3-Hydroxy-3-methyl-2-oxobutanoic acid  (C 00001)
   Genes: BP0791

511. R04440 ((R)-2,3-Dihydroxy-3-methylbutanoate+NADP+<=>3-Hydroxy-3-methyl-2-oxobutanoicacid+NADPH+H+)
   (R)-2,3-Dihydroxy-3-methylbutanoate + NADP+ <=> 3-Hydroxy-3-methyl-2-oxobutanoic acid + NADPH + H+  (C 00001)
   Genes: BP0791

512. R01361 ((R)-3-Hydroxybutanoate+NAD+<=>Acetoacetate+NADH+H+)
   (R)-3-Hydroxybutanoate + NAD+ <=> Acetoacetate + NADH + H+  (C 00001)
   Genes: BP0229 or BP1686 or BP2454

513. R05681 (O-Phospho-4-hydroxy-L-threonine+NAD+<=>2-Amino-3-oxo-4-phosphonooxybutyrate+NADH+H+)
   O-Phospho-4-hydroxy-L-threonine + NAD+ <=> 2-Amino-3-oxo-4-phosphonooxybutyrate + NADH + H+  (C 00001)
   Genes: BP2789 or BP1813

514. R07406 (2-Amino-3-oxo-4-phosphonooxybutyrate<=>3-Amino-2-oxopropylphosphate+CO2)
   2-Amino-3-oxo-4-phosphonooxybutyrate <=> 3-Amino-2-oxopropyl phosphate + CO2  (C 00001)
   Genes: BP1813 or BP2789

515. R00443 (UTP+RNA<=>Diphosphate+RNA)
   UTP <=> RNA + Diphosphate  (C 00002)
   Genes: BP1577 or BP0016 or BP3642 or BP0015

516. R05176 (ADP-D-glycero-beta-D-manno-heptose<=>ADP-L-glycero-beta-D-manno-heptose)
   ADP-D-glycero-beta-D-manno-heptose <=> ADP-L-glycero-beta-D-manno-heptose  (C 00002)
   Genes: BP0955

517. R10002 (6-Carboxy-5,6,7,8-tetrahydropterin<=>7-Carboxy-7-carbaguanine+Ammonia)
   6-Carboxy-5,6,7,8-tetrahydropterin <=> 7-Carboxy-7-carbaguanine + Ammonia  (C 00002)
   Genes: BP2659

518. R06942 (5-Carboxy-2-pentenoyl-CoA+H2O<=>(3S)-3-Hydroxyadipyl-CoA)
   5-Carboxy-2-pentenoyl-CoA + H2O <=> (3S)-3-Hydroxyadipyl-CoA  (C 00001)
   Genes: BP0309 or BP1781 or BP0635 or BP0669 or BP0534 or BP1446 or BP1702 or BP3304 or BP0662 or BP2063 or BP0027 or BP3198 or BP3277 or BP0639 or BP2550 or BP1536 or BP0627 or BP1782 or BP3305 or BP1808 or BP3844 or BP2677 or BP3317 or BP0029 or BP2093 or BP0145

519. R07381 (O-1-Alk-1-enyl-2-acyl-sn-glycero-3-phosphoethanolamine+H2O<=>1-Alkenyl-2-acylglycerol+Ethanolaminephosphate)
   O-1-Alk-1-enyl-2-acyl-sn-glycero-3-phosphoethanolamine + H2O <=> Ethanolamine phosphate + 1-Alkenyl-2-acylglycerol  (C 00001)
   Genes: BP2337

520. R02924 (D-Arginine+2-Oxoacid<=>5-Guanidino-2-oxopentanoate+D-Aminoacid)
   2-Oxo acid + D-Arginine <=> D-Amino acid + 5-Guanidino-2-oxopentanoate  (C 00002)
   Genes: BP0769

521. R04903 (5-Hydroxyindoleacetaldehyde+NAD++H2O<=>5-Hydroxyindoleacetate+H++NADH)
   5-Hydroxyindoleacetaldehyde + NAD+ + H2O <=> 5-Hydroxyindoleacetate + NADH + H+  (C 00001)
   Genes: BP0360

522. R02678 (Indole-3-acetaldehyde+NAD++H2O<=>Indole-3-acetate+NADH+H+)
   Indole-3-acetaldehyde + NAD+ + H2O <=> Indole-3-acetate + NADH + H+  (C 00001)
   Genes: BP0360

523. R01353 (ATP+Propanoate<=>ADP+Propanoylphosphate)
   Propanoate + ATP <=> Propanoyl phosphate + ADP  (C 00001)
   Genes: BP1003

524. R00921 (Propanoyl-CoA+Orthophosphate<=>Propanoylphosphate+CoA)
   Orthophosphate + Propanoyl-CoA <=> Propanoyl phosphate + CoA  (C 00001)
   Genes: BP1004

525. R10120 (3-Ketopimeloyl-[acp]methylester+NADPH+H+<=>3-Hydroxypimeloyl-[acp]methylester+NADP+)
   NADPH + H+ + 3-Ketopimeloyl-[acp] methyl ester <=> NADP+ + 3-Hydroxypimeloyl-[acp] methyl ester  (C 00002)
   Genes: BP1785 or BP1668 or BP2441 or BP1163 or BP3542 or BP0813 or BP2094 or BP2841 or BP0859 or BP3244 or BP0466 or BP2726 or BP3010 or BP2554 or BP1222 or BP0219

526. R04170 ((S)-3-Hydroxydodecanoyl-CoA<=>2-trans-Dodecenoyl-CoA+H2O)
   (S)-3-Hydroxydodecanoyl-CoA <=> 2-trans-Dodecenoyl-CoA + H2O  (C 00002)
   Genes: BP1446 or BP0029 or BP1702 or BP0635 or BP0145 or BP1536 or BP3317 or BP0627 or BP0669 or BP0309 or BP2093 or BP0534 or BP3198 or BP1782 or BP2550 or BP2677 or BP1808 or BP3305 or BP2063 or BP0662 or BP0639 or BP3844 or BP3277 or BP3304 or BP1781 or BP0027

527. R00376 (dGTP+DNA<=>Diphosphate+DNA)
   dGTP <=> DNA + Diphosphate  (C 00002)
   Genes: BP2332 or BP1549 or BP2042 or BP2422 or BP0909 or BP2022 or BP1254 or BP0406 or BP1848 or BP0132

528. R01126 (IMP+H2O<=>Inosine+Orthophosphate)
   IMP + H2O <=> Inosine + Orthophosphate  (C 00001)
   Genes: BP0382 or BP1719

529. R02459 (D-Ornithine+2-Oxoacid<=>5-Amino-2-oxopentanoicacid+D-Aminoacid)
   D-Ornithine + 2-Oxo acid <=> D-Amino acid + 5-Amino-2-oxopentanoic acid  (C 00001)
   Genes: BP0769

530. R03004 (Deamino-NAD++H2O<=>AMP+NicotinateD-ribonucleotide)
   Deamino-NAD+ + H2O <=> AMP + Nicotinate D-ribonucleotide  (C 00002)
   Genes: BP3445

531. R05663 (2-Methylbenzaldehyde+NADP++H2O<=>o-Toluate+NADPH+H+)
   2-Methylbenzaldehyde + NADP+ + H2O <=> o-Toluate + NADPH + H+  (C 00001)
   Genes: BP2678

532. R05664 (3-Methylbenzaldehyde+NADP++H2O<=>m-Methylbenzoate+NADPH+H+)
   3-Methylbenzaldehyde + NADP+ + H2O <=> m-Methylbenzoate + NADPH + H+  (C 00001)
   Genes: BP2678

533. R00036 (25-Aminolevulinate<=>Porphobilinogen+2H2O)
   2 5-Aminolevulinate <=> Porphobilinogen + 2 H2O  (C 00001)
   Genes: BP3648

534. R01130 (IMP+NAD++H2O<=>Xanthosine5'-phosphate+NADH+H+)
   IMP + NAD+ + H2O <=> Xanthosine 5''-phosphate + NADH + H+  (C 00001)
   Genes: BP1087 or BP2625

535. R01230 (ATP+Xanthosine5'-phosphate+Ammonia<=>AMP+Diphosphate+GMP)
   Xanthosine 5''-phosphate + ATP + Ammonia <=> Diphosphate + AMP + GMP  (C 00001)
   Genes: BP1437 or BP2624

536. R01227 (GMP+H2O<=>Guanosine+Orthophosphate)
   GMP + H2O <=> Guanosine + Orthophosphate  (C 00001)
   Genes: BP1719 or BP0382

537. R00332 (ATP+GMP<=>ADP+GDP)
   ATP + GMP <=> GDP + ADP  (C 00001)
   Genes: BP1578

538. R08557 (Choline+NAD+<=>Betainealdehyde+NADH+H+)
   Choline + NAD+ <=> Betaine aldehyde + NADH + H+  (C 00001)
   Genes: BP2601 or BP2820

539. R08558 (Choline+NADP+<=>Betainealdehyde+NADPH+H+)
   Choline + NADP+ <=> Betaine aldehyde + NADPH + H+  (C 00002)
   Genes: BP2601 or BP2820

540. R04199 (2,3,4,5-Tetrahydrodipicolinate+NADP++H2O<=>(2S,4S)-4-Hydroxy-2,3,4,5-tetrahydrodipicolinate+NADPH+H+)
   NADP+ + 2,3,4,5-Tetrahydrodipicolinate + H2O <=> (2S,4S)-4-Hydroxy-2,3,4,5-tetrahydrodipicolinate + NADPH + H+  (C 00001)
   Genes: BP2509

541. R01157 (Agmatine+H2O<=>Putrescine+Urea)
   Agmatine + H2O <=> Putrescine + Urea  (C 00002)
   Genes: BP1531

542. R03045 (3-Hydroxypropionyl-CoA<=>Propenoyl-CoA+H2O)
   3-Hydroxypropionyl-CoA <=> Propenoyl-CoA + H2O  (C 00001)
   Genes: BP0534 or BP0669 or BP3277 or BP0027 or BP0029 or BP1446 or BP3304 or BP0639 or BP3317 or BP1808 or BP2677 or BP2093 or BP3305 or BP0309 or BP0627 or BP3844 or BP1702 or BP0635 or BP2063 or BP1781 or BP3198 or BP1536 or BP0662 or BP2550 or BP1782 or BP0145

543. R07860 (Phosphatidylcholine+H2O<=>2-Acyl-sn-glycero-3-phosphocholine+(9Z,12Z,15Z)-Octadecatrienoicacid)
   Phosphatidylcholine + H2O <=> 2-Acyl-sn-glycero-3-phosphocholine + (9Z,12Z,15Z)-Octadecatrienoic acid  (C 00002)
   Genes: BP0878

544. R04657 (ATP+LipidAdisaccharide<=>ADP+2,3,2'3'-Tetrakis(3-hydroxytetradecanoyl)-D-glucosaminyl-1,6-beta-D-glucosamine1,4'-bisphosphate)
   Lipid A disaccharide + ATP <=> 2,3,2''3''-Tetrakis(3-hydroxytetradecanoyl)-D-glucosaminyl-1,6-beta-D-glucosamine 1,4''-bisphosphate + ADP  (C 00001)
   Genes: BP2766 or BP2765

545. R01909 (ATP+Pyridoxine<=>ADP+Pyridoxinephosphate)
   ATP + Pyridoxine <=> Pyridoxine phosphate + ADP  (C 00002)
   Genes: BP1321

546. R01163 (L-Histidinal+H2O+NAD+<=>L-Histidine+NADH+H+)
   NAD+ + L-Histidinal + H2O <=> NADH + L-Histidine + H+  (C 00002)
   Genes: BP3768

547. R02493 (ATP+Pyridoxamine<=>ADP+Pyridoxaminephosphate)
   ATP + Pyridoxamine <=> Pyridoxamine phosphate + ADP  (C 00002)
   Genes: BP1321

548. R02962 (Dopaquinone<=>2-Carboxy-2,3-dihydro-5,6-dihydroxyindole)
   Dopaquinone <=> 2-Carboxy-2,3-dihydro-5,6-dihydroxyindole  (C 00002)

549. R06990 ((S)-5-Oxo-2,5-dihydrofuran-2-acetate<=>2-Oxo-2,3-dihydrofuran-5-acetate)
   (S)-5-Oxo-2,5-dihydrofuran-2-acetate <=> 2-Oxo-2,3-dihydrofuran-5-acetate  (C 00001)
   Genes: BP0223

550. R02991 (2-Oxo-2,3-dihydrofuran-5-acetate+H2O<=>3-Oxoadipate)
   2-Oxo-2,3-dihydrofuran-5-acetate + H2O <=> 3-Oxoadipate  (C 00001)
   Genes: BP2114 or BP0225

551. R03470 (2-Carboxy-2,5-dihydro-5-oxofuran-2-acetate<=>2-Oxo-2,3-dihydrofuran-5-acetate+CO2)
   2-Carboxy-2,5-dihydro-5-oxofuran-2-acetate <=> 2-Oxo-2,3-dihydrofuran-5-acetate + CO2  (C 00001)
   Genes: BP0231

552. R01150 (ATP+2D-Alanine<=>ADP+Orthophosphate+D-Alanyl-D-alanine)
   ATP + 2 D-Alanine <=> Orthophosphate + D-Alanyl-D-alanine + ADP  (C 00002)
   Genes: BP3021

553. R04138 (ATP+3-Methylcrotonyl-CoA+HCO3-<=>ADP+Orthophosphate+3-Methylglutaconyl-CoA)
   ATP + 3-Methylcrotonyl-CoA + HCO3- <=> Orthophosphate + 3-Methylglutaconyl-CoA + ADP  (C 00002)
   Genes: BP0184

554. R00925 (ATP+Propanoate+CoA<=>AMP+Diphosphate+Propanoyl-CoA)
   Propanoate + ATP + CoA <=> Diphosphate + AMP + Propanoyl-CoA  (C 00001)
   Genes: BP2409

555. R00920 (ATP+Propanoate+CoA<=>ADP+Orthophosphate+Propanoyl-CoA)
   Propanoate + ATP + CoA <=> Orthophosphate + Propanoyl-CoA + ADP  (C 00001)
   Genes: BP1350 or BP0661

556. R01187 (1D-myo-Inositol3-phosphate+H2O<=>myo-Inositol+Orthophosphate)
   1D-myo-Inositol 3-phosphate + H2O <=> Orthophosphate + myo-Inositol  (C 00001)
   Genes: BP1902 or BP2813 or BP1975

557. R01186 (myo-Inositol4-phosphate+H2O<=>myo-Inositol+Orthophosphate)
   myo-Inositol 4-phosphate + H2O <=> Orthophosphate + myo-Inositol  (C 00001)
   Genes: BP1975 or BP2813 or BP1902

558. R00480 (ATP+L-Aspartate<=>ADP+4-Phospho-L-aspartate)
   L-Aspartate + ATP <=> 4-Phospho-L-aspartate + ADP  (C 00001)
   Genes: BP1913

559. R03182 (ATP+7,8-Diaminononanoate+CO2<=>ADP+Orthophosphate+Dethiobiotin)
   ATP + 7,8-Diaminononanoate + CO2 <=> Orthophosphate + Dethiobiotin + ADP  (C 00001)
   Genes: BP2162

560. R01714 (5-O-(1-Carboxyvinyl)-3-phosphoshikimate<=>Chorismate+Orthophosphate)
   5-O-(1-Carboxyvinyl)-3-phosphoshikimate <=> Chorismate + Orthophosphate  (C 00001)
   Genes: BP1462

561. R01715 (Chorismate<=>Prephenate)
   Chorismate <=> Prephenate  (C 00001)
   Genes: BP0946

562. R01557 (Maltose<=>alpha,alpha-Trehalose)
   Maltose <=> alpha,alpha-Trehalose  (C 00001)
   Genes: BP1329

563. R11256 (1-alpha-D-[(1->4)-alpha-D-Glucosyl](n-1)-alpha-D-glucopyranoside+H2O<=>alpha,alpha-Trehalose+Maltodextrin)
   1-alpha-D-[(1->4)-alpha-D-Glucosyl](n-1)-alpha-D-glucopyranoside + H2O <=> alpha,alpha-Trehalose + Maltodextrin  (C 00001)
   Genes: BP1326

564. R01824 (Maltodextrin<=>1-alpha-D-[(1->4)-alpha-D-Glucosyl](n-1)-alpha-D-glucopyranoside)
   Maltodextrin <=> 1-alpha-D-[(1->4)-alpha-D-Glucosyl](n-1)-alpha-D-glucopyranoside  (C 00001)
   Genes: BP1323

565. R03083 (2-Dehydro-3-deoxy-D-arabino-heptonate7-phosphate<=>3-Dehydroquinate+Orthophosphate)
   2-Dehydro-3-deoxy-D-arabino-heptonate 7-phosphate <=> Orthophosphate + 3-Dehydroquinate  (C 00002)
   Genes: BP3657

566. R03186 (2Monodehydroascorbate<=>Dehydroascorbate+Ascorbate)
   2 Monodehydroascorbate <=> Dehydroascorbate + Ascorbate  (C 00001)

567. R01135 (GTP+IMP+L-Aspartate<=>GDP+Orthophosphate+N6-(1,2-Dicarboxyethyl)-AMP)
   L-Aspartate + IMP + GTP <=> GDP + Orthophosphate + N6-(1,2-Dicarboxyethyl)-AMP  (C 00001)
   Genes: BP2188

568. R11765 (Tetrahydrobiopterin+NADP+<=>7,8-Dihydrobiopterin+NADPH+H+)
   Tetrahydrobiopterin + NADP+ <=> 7,8-Dihydrobiopterin + NADPH + H+  (C 00002)
   Genes: BP3155

569. R03191 (UDP-N-acetylmuramate+NAD+<=>UDP-N-acetyl-3-(1-carboxyvinyl)-D-glucosamine+NADH+H+)
   NAD+ + UDP-N-acetylmuramate <=> NADH + UDP-N-acetyl-3-(1-carboxyvinyl)-D-glucosamine + H+  (C 00002)
   Genes: BP2510

570. R02412 (ATP+Shikimate<=>ADP+Shikimate3-phosphate)
   Shikimate + ATP <=> Shikimate 3-phosphate + ADP  (C 00001)
   Genes: BP3656

571. R02413 (Shikimate+NADP+<=>3-Dehydroshikimate+NADPH+H+)
   Shikimate + NADP+ <=> 3-Dehydroshikimate + NADPH + H+  (C 00001)
   Genes: BP3004

572. R03172 ((S)-2-Methylbutanoyl-CoA+Acceptor<=>2-Methylbut-2-enoyl-CoA+Reducedacceptor)
   (S)-2-Methylbutanoyl-CoA + Acceptor <=> 2-Methylbut-2-enoyl-CoA + Reduced acceptor  (C 00002)
   Genes: BP0964 or BP0653 or BP3308 or BP0421 or BP0310 or BP0640 or BP3191 or BP1445

573. R01563 (N-Carbamoylsarcosine+H2O<=>Sarcosine+CO2+Ammonia)
   N-Carbamoylsarcosine + H2O <=> Sarcosine + Ammonia + CO2  (C 00001)
   Genes: BP0582

574. R04880 (3,4-Dihydroxyphenylethyleneglycol+NAD+<=>3,4-Dihydroxymandelaldehyde+NADH+H+)
   NAD+ + 3,4-Dihydroxyphenylethyleneglycol <=> NADH + 3,4-Dihydroxymandelaldehyde + H+  (C 00002)
   Genes: BP2820 or BP2601

575. R02219 (Progesterone+NADPH+H+<=>5beta-Pregnane-3,20-dione+NADP+)
   Progesterone + NADPH + H+ <=> 5beta-Pregnane-3,20-dione + NADP+  (C 00001)
   Genes: BP0887

576. R05145 (Biotinyl-5'-AMP+Apo-[carboxylase]<=>AMP+Holo-[carboxylase])
   Biotinyl-5''-AMP + Apo-[carboxylase] <=> AMP + Holo-[carboxylase]  (C 00002)
   Genes: BP0098

577. R02421 (ADP-glucose+Amylose<=>ADP+Amylose)
   ADP-glucose <=> Amylose + ADP  (C 00001)
   Genes: BP1220

578. R02110 (Amylose<=>Starch)
   Amylose <=> Starch  (C 00001)
   Genes: BP1328

579. R04883 (3,4-Dihydroxymandelaldehyde+NADP++H2O<=>3,4-Dihydroxymandelate+NADPH+H+)
   3,4-Dihydroxymandelaldehyde + NADP+ + H2O <=> 3,4-Dihydroxymandelate + NADPH + H+  (C 00001)
   Genes: BP0207 or BP0465 or BP2303

580. R04882 (3,4-Dihydroxymandelaldehyde+NAD++H2O<=>3,4-Dihydroxymandelate+NADH+H+)
   3,4-Dihydroxymandelaldehyde + NAD+ + H2O <=> 3,4-Dihydroxymandelate + NADH + H+  (C 00001)
   Genes: BP2303 or BP0465 or BP0207

581. R08121 (4-Fluoromuconolactone+H2O<=>2-Maleylacetate+Hydrofluoricacid)
   4-Fluoromuconolactone + H2O <=> Hydrofluoric acid + 2-Maleylacetate  (C 00001)
   Genes: BP1256 or BP2713

582. R00935 ((S)-Methylmalonatesemialdehyde+CoA+NAD+<=>Propanoyl-CoA+CO2+NADH+H+)
   CoA + NAD+ + (S)-Methylmalonate semialdehyde <=> CO2 + NADH + Propanoyl-CoA + H+  (C 00002)
   Genes: BP2417

583. R01548 (dATP+Cytidine<=>dADP+CMP)
   Cytidine + dATP <=> CMP + dADP  (C 00002)
   Genes: BP3176

584. R01547 (ATP+dAMP<=>ADP+dADP)
   ATP + dAMP <=> dADP + ADP  (C 00002)
   Genes: BP2769

585. R05844 (Strictosidineaglycone<=>Dialdehyde)
   Strictosidine aglycone <=> Dialdehyde  (C 00001)

586. R05845 (Dialdehyde+H+<=>4,21-Dehydrocorynantheinealdehyde+H2O)
   Dialdehyde + H+ <=> 4,21-Dehydrocorynantheine aldehyde + H2O  (C 00001)

587. R05824 (4,21-Dehydrocorynantheinealdehyde<=>4,21-Dehydrogeissoschizine)
   4,21-Dehydrocorynantheine aldehyde <=> 4,21-Dehydrogeissoschizine  (C 00001)

588. R05846 (4,21-Dehydrogeissoschizine<=>Cathenamine)
   4,21-Dehydrogeissoschizine <=> Cathenamine  (C 00001)

589. R01248 (L-Proline+NAD+<=>(S)-1-Pyrroline-5-carboxylate+NADH+H+)
   L-Proline + NAD+ <=> (S)-1-Pyrroline-5-carboxylate + NADH + H+  (C 00001)
   Genes: BP1280

590. R01518 (2-Phospho-D-glycerate<=>3-Phospho-D-glycerate)
   2-Phospho-D-glycerate <=> 3-Phospho-D-glycerate  (C 00001)
   Genes: BP0607

591. R01512 (ATP+3-Phospho-D-glycerate<=>ADP+3-Phospho-D-glyceroylphosphate)
   3-Phospho-D-glycerate + ATP <=> 3-Phospho-D-glyceroyl phosphate + ADP  (C 00001)
   Genes: BP1001

592. R04445 (L-1-Pyrroline-3-hydroxy-5-carboxylate+NADP++2H2O<=>L-erythro-4-Hydroxyglutamate+NADPH+H+)
   L-1-Pyrroline-3-hydroxy-5-carboxylate + NADP+ + 2 H2O <=> L-erythro-4-Hydroxyglutamate + NADPH + H+  (C 00002)
   Genes: BP0429

593. R02240 (ATP+1,2-Diacyl-sn-glycerol<=>ADP+Phosphatidate)
   1,2-Diacyl-sn-glycerol + ATP <=> ADP + Phosphatidate  (C 00002)
   Genes: BP3492

594. R02241 (Phosphatidate+CoA<=>1-Acyl-sn-glycerol3-phosphate+Acyl-CoA)
   Phosphatidate + CoA <=> Acyl-CoA + 1-Acyl-sn-glycerol 3-phosphate  (C 00001)
   Genes: BP0036

595. R06361 (IsopenicillinN+Acyl-CoA+H2O<=>Penicillin+CoA+L-2-Aminoadipate)
   Acyl-CoA + Isopenicillin N + H2O <=> Penicillin + L-2-Aminoadipate + CoA  (C 00001)
   Genes: BP1896

596. R01251 (L-Proline+NADP+<=>(S)-1-Pyrroline-5-carboxylate+NADPH+H+)
   L-Proline + NADP+ <=> (S)-1-Pyrroline-5-carboxylate + NADPH + H+  (C 00002)
   Genes: BP1280

597. R03220 (CoproporphyrinogenIII+Oxygen<=>ProtoporphyrinogenIX+2CO2+2H2O)
   Coproporphyrinogen III + Oxygen <=> 2 CO2 + Protoporphyrinogen IX + 2 H2O  (C 00002)
   Genes: BP2310

598. R01280 (ATP+Hexadecanoicacid+CoA<=>AMP+Palmitoyl-CoA+Diphosphate)
   ATP + Hexadecanoic acid + CoA <=> Diphosphate + AMP + Palmitoyl-CoA  (C 00001)
   Genes: BP2811 or BP0930 or BP0617 or BP0329 or BP1099 or BP0778

599. R04823 (7alpha,12alpha-Dihydroxy-5beta-cholestan-3-one+NADP+<=>4-Cholesten-7alpha,12alpha-diol-3-one+NADPH+H+)
   7alpha,12alpha-Dihydroxy-5beta-cholestan-3-one + NADP+ <=> 4-Cholesten-7alpha,12alpha-diol-3-one + NADPH + H+  (C 00002)
   Genes: BP0887

600. R02098 (ATP+dUMP<=>ADP+dUDP)
   ATP + dUMP <=> dUDP + ADP  (C 00002)
   Genes: BP1847

601. R04817 (7alpha-Hydroxy-5beta-cholestan-3-one+NADP+<=>7alpha-Hydroxycholest-4-en-3-one+NADPH+H+)
   NADP+ + 7alpha-Hydroxy-5beta-cholestan-3-one <=> NADPH + 7alpha-Hydroxycholest-4-en-3-one + H+  (C 00001)
   Genes: BP0887

602. R03509 (N-(5-Phospho-D-ribosyl)anthranilate<=>1-(2-Carboxyphenylamino)-1-deoxy-D-ribulose5-phosphate)
   N-(5-Phospho-D-ribosyl)anthranilate <=> 1-(2-Carboxyphenylamino)-1-deoxy-D-ribulose 5-phosphate  (C 00002)
   Genes: BP1490

603. R05884 (1-Hydroxy-2-methyl-2-butenyl4-diphosphate+2Reducedferredoxin+2H+<=>Isopentenyldiphosphate+2Oxidizedferredoxin+H2O)
   2 Reduced ferredoxin + 1-Hydroxy-2-methyl-2-butenyl 4-diphosphate + 2 H+ <=> 2 Oxidized ferredoxin + Isopentenyl diphosphate + H2O  (C 00001)
   Genes: BP1237

604. R04536 ((3R)-3-Hydroxyoctanoyl-[acyl-carrierprotein]+NADP+<=>3-Oxooctanoyl-[acp]+NADPH+H+)
   (3R)-3-Hydroxyoctanoyl-[acyl-carrier protein] + NADP+ <=> 3-Oxooctanoyl-[acp] + NADPH + H+  (C 00002)
   Genes: BP1163 or BP1785 or BP2554 or BP2841 or BP1668 or BP0466 or BP3542 or BP3244 or BP2726 or BP0859 or BP2441 or BP1222 or BP3010 or BP0813 or BP0219 or BP2094

605. R04847 (Pregnanediol+NAD+<=>Pregnanolone+NADH+H+)
   NAD+ + Pregnanediol <=> NADH + Pregnanolone + H+  (C 00002)
   Genes: BP2770 or BP2853

606. R04812 (3alpha,7alpha,12alpha,24-Tetrahydroxy-5beta-cholestanoyl-CoA+NAD+<=>3alpha,7alpha,12alpha-Trihydroxy-5beta-24-oxocholestanoyl-CoA+NADH+H+)
   3alpha,7alpha,12alpha,24-Tetrahydroxy-5beta-cholestanoyl-CoA + NAD+ <=> 3alpha,7alpha,12alpha-Trihydroxy-5beta-24-oxocholestanoyl-CoA + NADH + H+  (C 00001)
   Genes: BP1917

607. R04810 (3alpha,7alpha,24-Trihydroxy-5beta-cholestanoyl-CoA+NAD+<=>3alpha,7alpha-Dihydroxy-5beta-24-oxocholestanoyl-CoA+NADH+H+)
   NAD+ + 3alpha,7alpha,24-Trihydroxy-5beta-cholestanoyl-CoA <=> NADH + 3alpha,7alpha-Dihydroxy-5beta-24-oxocholestanoyl-CoA + H+  (C 00002)
   Genes: BP1917

608. R02093 (ATP+dTDP<=>ADP+dTTP)
   ATP + dTDP <=> dTTP + ADP  (C 00002)
   Genes: BP2202

609. R03504 (7,8-Dihydroneopterin<=>Glycolaldehyde+6-(Hydroxymethyl)-7,8-dihydropterin)
   7,8-Dihydroneopterin <=> Glycolaldehyde + 6-(Hydroxymethyl)-7,8-dihydropterin  (C 00001)
   Genes: BP3274

610. R03066 (6-(Hydroxymethyl)-7,8-dihydropterin+4-Aminobenzoate<=>Dihydropteroate+H2O)
   4-Aminobenzoate + 6-(Hydroxymethyl)-7,8-dihydropterin <=> Dihydropteroate + H2O  (C 00001)
   Genes: BP1076

611. R03067 (6-Hydroxymethyl-7,8-dihydropterindiphosphate+4-Aminobenzoate<=>Diphosphate+Dihydropteroate)
   6-Hydroxymethyl-7,8-dihydropterin diphosphate + 4-Aminobenzoate <=> Dihydropteroate + Diphosphate  (C 00001)
   Genes: BP1076

612. R03503 (ATP+6-(Hydroxymethyl)-7,8-dihydropterin<=>AMP+6-Hydroxymethyl-7,8-dihydropterindiphosphate)
   ATP + 6-(Hydroxymethyl)-7,8-dihydropterin <=> 6-Hydroxymethyl-7,8-dihydropterin diphosphate + AMP  (C 00001)
   Genes: BP0238

613. R02088 (dAMP+H2O<=>Deoxyadenosine+Orthophosphate)
   dAMP + H2O <=> Orthophosphate + Deoxyadenosine  (C 00001)
   Genes: BP1719 or BP0382

614. R03508 (1-(2-Carboxyphenylamino)-1-deoxy-D-ribulose5-phosphate<=>Indoleglycerolphosphate+CO2+H2O)
   1-(2-Carboxyphenylamino)-1-deoxy-D-ribulose 5-phosphate <=> Indoleglycerol phosphate + CO2 + H2O  (C 00001)
   Genes: BP3261

Subsystem: Metabolic pathways